One subsystem of filtered-Reactions.tbl (DriesClose/Validation-PaRMMoSaHN), a genome-scale metabolic model of an organism or community that the file does not name: 4 reactions and 3 genes.

reaction | equation | compartment | EC | gene rule | PMID
AMP:diphosphate phospho-D-ribosyltransferase | PRPP + Adenine -> H+ + AMP + PPi | cytosol | 2.4.2.8 | KMAKEL_03430 or KMAKEL_17280 | -
GMP:diphosphate 5-phospho-alpha-D-ribosyltransferase | PRPP + Guanine -> H+ + PPi + GMP | cytosol | 2.4.2.22 | KMAKEL_03430 or KMAKEL_14750 or KMAKEL_17280 | -
1-(5'-Phosphoribosyl)-5-amino-4-imidazolecarboxamide:pyrophosphate phosphoribosyltransferase | PRPP + 5-Amino-4-imidazolecarboxyamide -> H+ + PPi + AICAR | cytosol | 2.4.2.7 | KMAKEL_17280 | -
adenine phosphoribosyltransferase | H+ + PPi + AICAR <-> PRPP + C04051 | cytosol | 2.4.2.7 | KMAKEL_17280 | -

Subsystem: adenine and adenosine salvage II